Pathway: Carotenoid biosynthesis - Rhodospirillum rubrum F11
KEGG pathway rrf00906
Organism: Rhodospirillum rubrum F11 (Prokaryotes > Bacteria > Alphaproteobacteria > Rhodospirillum)
Projected from a reference pathway through KEGG orthologs, so not all of it need apply to this organism.
Class: Metabolism > Metabolism of terpenoids and polyketides

Lycopene biosynthesis, geranylgeranyl-PP => lycopene (module M00097, complete in this genome)
(1) Geranylgeranyl diphosphate => Prephytoene diphosphate. 2 Geranylgeranyl diphosphate <=> Diphosphate + Prephytoene diphosphate (R02065, EC 2.5.1.32). Catalysed by 15-cis-phytoene synthase: F11_09055, F11_02535.
(2) Prephytoene diphosphate => 15-cis-Phytoene. Prephytoene diphosphate <=> Diphosphate + 15-cis-Phytoene (R04218, EC 2.5.1.32). Catalysed by 15-cis-phytoene synthase: F11_09055, F11_02535.
(3) 15-cis-Phytoene => 15,9'-dicis-Phytofluene. Reaction R09653. No gene is listed for this step.
(4) 15,9'-dicis-Phytofluene => 9,15,9'-tricis-zeta-Carotene. Reaction R09654. No gene is listed for this step.
(5) 9,15,9'-tricis-zeta-Carotene => 9,9'-dicis-zeta-Carotene. Reaction R09655. No gene is listed for this step.
(6) 9,9'-dicis-zeta-Carotene => 7,9,9'-tricis-Neurosporene. Reaction R09656. No gene is listed for this step.
(7) 7,9,9'-tricis-Neurosporene => 7,9,7',9'-tetracis-Lycopene. Reaction R09658. No gene is listed for this step.
(8) 7,9,7',9'-tetracis-Lycopene => Lycopene. Reaction R07512. No gene is listed for this step.
(9) From the product of step 2: 15-cis-Phytoene => all-trans-Phytofluene. 15-cis-Phytoene + Acceptor <=> all-trans-Phytofluene + Reduced acceptor (R09692, EC 1.3.99.28, 1.3.99.29, 1.3.99.31). Catalysed by phytoene desaturase: F11_02530.
(10) all-trans-Phytofluene => all-trans-zeta-Carotene. all-trans-Phytofluene + Acceptor <=> all-trans-zeta-Carotene + Reduced acceptor (R04787, EC 1.3.99.28, 1.3.99.29, 1.3.99.31). Catalysed by phytoene desaturase: F11_02530.
(11) all-trans-zeta-Carotene => all-trans-Neurosporene. all-trans-zeta-Carotene + Reduced acceptor + Oxygen <=> all-trans-Neurosporene + 2 H2O + Acceptor (R04798, EC 1.3.99.26, 1.3.99.28, 1.3.99.31). Catalysed by phytoene desaturase: F11_02530.
(12) all-trans-Neurosporene => Lycopene. all-trans-Neurosporene + Reduced acceptor + Oxygen <=> Lycopene + Acceptor + 2 H2O (R04800, EC 1.3.99.26, 1.3.99.31). Catalysed by phytoene desaturase: F11_02530.

Spirilloxanthin biosynthesis, bacteria, lycopene => spirilloxanthin (module M01039, complete in this genome)
(1) Lycopene => 1-Hydroxy-1,2-dihydrolycopene. Lycopene + H2O <=> 1-Hydroxy-1,2-dihydrolycopene (R07519, EC 4.2.1.131). Catalysed by carotenoid 1,2-hydratase: F11_15290.
(2) 1-Hydroxy-1,2-dihydrolycopene => 3,4-Dehydrorhodopin. 1-Hydroxy-1,2-dihydrolycopene + Acceptor <=> 3,4-Dehydrorhodopin + Reduced acceptor (R07520, EC 1.3.99.27). Catalysed by 1-hydroxycarotenoid 3,4-desaturase: F11_15285.
(3) 3,4-Dehydrorhodopin => Anhydrorhodovibrin. 3,4-Dehydrorhodopin + S-Adenosyl-L-methionine <=> Anhydrorhodovibrin + S-Adenosyl-L-homocysteine (R07521, EC 2.1.1.210). Catalysed by demethylspheroidene O-methyltransferase: F11_15275.
(4) Anhydrorhodovibrin => Rhodovibrin. Anhydrorhodovibrin + H2O <=> Rhodovibrin (R07522, EC 4.2.1.131). Catalysed by carotenoid 1,2-hydratase: F11_15290.
(5) Rhodovibrin <=> Hydroxyspirilloxanthin (R07523, EC 1.3.99.27). Catalysed by 1-hydroxycarotenoid 3,4-desaturase: F11_15285.
(6) Hydroxyspirilloxanthin => Spirilloxanthin. Hydroxyspirilloxanthin + S-Adenosyl-L-methionine <=> Spirilloxanthin + S-Adenosyl-L-homocysteine (R07524, EC 2.1.1.210). Catalysed by demethylspheroidene O-methyltransferase: F11_15275.

Further reactions
- gamma-Carotene => 1'-Hydroxy-gamma-carotene. gamma-Carotene + H2O <=> 1'-Hydroxy-gamma-carotene (R07516, EC 4.2.1.131). Catalysed by carotenoid 1,2-hydratase: F11_15290.
- 1'-Hydroxy-1',2'-dihydro-beta,psi-caroten-4'-one => Thiothece-474. 1'-Hydroxy-1',2'-dihydro-beta,psi-caroten-4'-one + S-Adenosyl-L-methionine <=> Thiothece-474 + S-Adenosyl-L-homocysteine (R12753, EC 2.1.1.210). Catalysed by demethylspheroidene O-methyltransferase: F11_15275.
- Prephytoene diphosphate => 15-cis-Phytoene. Prephytoene diphosphate <=> all-trans-Phytoene + Diphosphate (R07270, EC 2.5.1.32). Catalysed by 15-cis-phytoene synthase: F11_09055, F11_02535.
- all-trans-Neurosporene => Chloroxanthin. all-trans-Neurosporene + H2O <=> Chloroxanthin (R07532, EC 4.2.1.131). Catalysed by carotenoid 1,2-hydratase: F11_15290.
- Chloroxanthin => 3,4-Dihydrospheroidene. Chloroxanthin + S-Adenosyl-L-methionine <=> 3,4-Dihydrospheroidene + S-Adenosyl-L-homocysteine (R07533, EC 2.1.1.210). Catalysed by demethylspheroidene O-methyltransferase: F11_15275.
- Chloroxanthin <=> Demethylspheroidene (R07534, EC 1.3.99.27). Catalysed by 1-hydroxycarotenoid 3,4-desaturase: F11_15285.
- Demethylspheroidene => Spheroidene. Demethylspheroidene + S-Adenosyl-L-methionine <=> Spheroidene + S-Adenosyl-L-homocysteine (R07535, EC 2.1.1.210). Catalysed by demethylspheroidene O-methyltransferase: F11_15275.
- Spheroidene => Hydroxyspheroidene. Spheroidene + H2O <=> Hydroxyspheroidene (R07536, EC 4.2.1.131). Catalysed by carotenoid 1,2-hydratase: F11_15290.
- Spheroidenone => Hydroxyspheroidenone. Spheroidenone + H2O <=> Hydroxyspheroidenone (R07539, EC 4.2.1.131). Catalysed by carotenoid 1,2-hydratase: F11_15290.
- 1-Hydroxy-1,2-dihydrolycopene => 3,4-Dihydroanhydrorhodovibrin. 1-Hydroxy-1,2-dihydrolycopene + S-Adenosyl-L-methionine <=> 3,4-Dihydroanhydrorhodovibrin + S-Adenosyl-L-homocysteine (R07527, EC 2.1.1.210). Catalysed by demethylspheroidene O-methyltransferase: F11_15275.
- 3,4-Dihydroanhydrorhodovibrin => 3',4'-Dihydrorhodovibrin. 3,4-Dihydroanhydrorhodovibrin + H2O <=> 3',4'-Dihydrorhodovibrin (R07528, EC 4.2.1.131). Catalysed by carotenoid 1,2-hydratase: F11_15290.
- 3',4'-Dihydrorhodovibrin => 3,4,3',4'-Tetrahydrospirilloxanthin. 3',4'-Dihydrorhodovibrin + S-Adenosyl-L-methionine <=> 3,4,3',4'-Tetrahydrospirilloxanthin + S-Adenosyl-L-homocysteine (R07529, EC 2.1.1.210). Catalysed by demethylspheroidene O-methyltransferase: F11_15275.
- Chlorobactene => Hydroxychlorobactene. Chlorobactene + H2O <=> Hydroxychlorobactene (R07543, EC 4.2.1.131). Catalysed by carotenoid 1,2-hydratase: F11_15290.
- 1'-Hydroxy-gamma-carotene <=> 1'-Hydroxytorulene (R07517, EC 1.14.99.-). Catalysed by 1-hydroxycarotenoid 3,4-desaturase: F11_15285.

Modules complete in this genome
- Lycopene biosynthesis, geranylgeranyl-PP => lycopene (M00097)
- Spirilloxanthin biosynthesis, bacteria, lycopene => spirilloxanthin (M01039)
